lane122s000607_bin.2.p (franciscozorrilla/soil_auxo): Carbohydrates and related molecules
Organism: an organism or community that the file does not name
5 reactions and 2 genes.
The model file names no subsystems; reactions are grouped by the subsystem or pathway that their identifiers have in BiGG, VMH, KEGG or MetaCyc, so a group may be only a fragment of its pathway.

1. Aldehyde dehydrogenase  propanal  NAD (ALDD3)
   H2O + NAD+ + Propanal => 2 H+ + NADH + Propionate (n-C3:0)  (cytosol)
   Genes: NODE_611_length_765_cov_1_149709_1

2. Aldehyde dehydrogenase  aminoacetaldehyde  NAD (ALDD31_1)
   Aminoacetaldehyde C2H5NO + H2O + NAD+ => Glycine + 2 H+ + NADH  (cytosol)
   Genes: NODE_611_length_765_cov_1_149709_1

3. Aldehyde dehydrogenase  hexanal  NAD (ALDD6), EC 1.2.1.3, 1.2.1.36, 1.2.1.48, 1.2.1.5
   H2O + Hexanal + NAD+ => 2 H+ + Hexanoate (n-C6:0) + NADH  (cytosol)
   Genes: NODE_611_length_765_cov_1_149709_1

4. FORAMD, EC 3.5.1.49
   Formamide + H2O => Formate + Ammonium  (cytosol)
   Genes: NODE_204_length_2489_cov_1_302653_2

5. Inositol catabolic reactions  lumped (INSCR)
   2-Inosose + ATP => ADP + Dihydroxyacetone phosphate + 2 H+ + Malonate semialdehyde  (cytosol)

Genes: NODE_611_length_765_cov_1_149709_1, NODE_204_length_2489_cov_1_302653_2